Nitrogen cycle - Stenotrophomonas sp. P2112
KEGG pathway stez01310
Organism: Stenotrophomonas sp. P2112 (Prokaryotes > Bacteria > other Gammaproteobacteria > Stenotrophomonas)
Projected from a reference pathway through KEGG orthologs, so not all of it need apply to this organism.
Only part of this genome's gene assignments is listed here.
Class: Pathway map

Reactions:
  Nitrate => Nitrite. Nitrite + Acceptor + H2O <=> Nitrate + Reduced acceptor (R00798, EC 1.7.99.-). Catalysed by nitrate reductase / nitrite oxidoreductase, beta subunit: narH (ACEPA4_11330); nitrate reductase gamma subunit: narI (ACEPA4_11320).
  Nitrate => Nitrite. Nitrate + Hydroquinone <=> Nitrite + Quinone + H2O (R09497, EC 1.7.5.1). Catalysed by nitrate reductase / nitrite oxidoreductase, beta subunit: narH; nitrate reductase gamma subunit: narI.
